8-amino-7-oxononanoate biosynthesis IV in an organism or community that the file does not name
Subsystem of filtered-Reactions.tbl (DriesClose/Validation-PaRMMoSaHN), a genome-scale metabolic model of an organism or community that the file does not name. It holds 27 reactions and 4 genes.

- H+ + NADH + (2E)-Dodecenoyl-[acp] → NAD + Dodecanoyl-ACP in the cytosol. Dodecanoyl-[acyl-carrier protein]:malonyl-CoA C-acyltransferase(decarboxylating, oxoacyl- and enoyl-reducing) (EC 1.3.1.9), encoded by MAHDIM_03195 or MAHDIM_04390.
- (R)-3-Hydroxybutanoyl-[acyl-carrier protein] → H2O + But-2-enoyl-[acyl-carrier protein] in the cytosol. (3R)-3-Hydroxybutanoyl-[acyl-carrier-protein] hydro-lyase (EC 4.2.1.59, 4.2.1.58, 4.2.1.60, 4.2.1.61), encoded by MAHDIM_03190 or MAHDIM_04635.
- H+ + NADH + But-2-enoyl-[acyl-carrier protein] → NAD + Butyryl-ACP in the cytosol. Butyryl-[acyl-carrier protein]:malonyl-CoA C-acyltransferase(decarboxylating, oxoacyl- and enoyl-reducing) (EC 1.3.1.9), encoded by MAHDIM_03195 or MAHDIM_04390.
- (R)-3-Hydroxyacyl-[acyl-carrier protein] ⇌ H2O + But-2-enoyl-[acyl-carrier protein] in the cytosol. 3-hydroxyacyl-[acyl-carrier-protein] dehydratase (n-C4:0) (EC 4.2.1.59, 4.2.1.58, 4.2.1.60, 4.2.1.61), encoded by MAHDIM_03190 or MAHDIM_04635.
- D-3-Hydroxyhexanoyl-[acp] ⇌ H2O + (2E)-Hexenoyl-[acp] in the cytosol. (3R)-3-Hydroxybutanoyl-[acyl-carrier-protein] hydro-lyase (EC 4.2.1.59, 4.2.1.58, 4.2.1.60, 4.2.1.61), encoded by MAHDIM_03190 or MAHDIM_04390 or MAHDIM_04635.
- H+ + NADH + (2E)-Hexenoyl-[acp] → NAD + Hexanoyl-ACP in the cytosol. Hexanoyl-[acyl-carrier protein]:malonyl-CoA C-acyltransferase(decarboxylating, oxoacyl- and enoyl-reducing) (EC 1.3.1.9), encoded by MAHDIM_03195 or MAHDIM_04390.
- R-3-hydroxypalmitoyl-acyl-carrierprotein- ⇌ H2O + (2E)-Hexadecenoyl-[acp] in the cytosol. (3R)-3-Hydroxypalmitoyl-[acyl-carrier-protein] hydro-lyase (EC 4.2.1.59, 4.2.1.58, 4.2.1.60, 4.2.1.61), encoded by MAHDIM_03190 or MAHDIM_04390 or MAHDIM_04635.
- H+ + NADH + (2E)-Hexadecenoyl-[acp] → NAD + hexadecanoyl-acp in the cytosol. Hexadecanoyl-[acyl-carrier protein]:malonyl-CoA C-acyltransferase(decarboxylating, oxoacyl- and enoyl-reducing) (EC 1.3.1.9), encoded by MAHDIM_03195 or MAHDIM_04390.
- H+ + NADH + (2E)-Hexadecenoyl-[acp] → NAD + Palmitoyl-ACP in the cytosol. trans hexadecenoyl-[acp] reductase (EC 1.3.1.9), encoded by MAHDIM_03195.
- (R)-3-Hydroxydecanoyl-[acyl-carrier protein] ⇌ H2O + (2E)-Decenoyl-[acp] in the cytosol. (3R)-3-Hydroxybutanoyl-[acyl-carrier-protein] hydro-lyase (EC 4.2.1.59, 4.2.1.58, 4.2.1.60, 4.2.1.61), encoded by MAHDIM_03190 or MAHDIM_04390 or MAHDIM_04635.
- H+ + NADH + (2E)-Decenoyl-[acp] → NAD + Decanoyl-ACP in the cytosol. Decanoyl-[acyl-carrier protein]:malonyl-CoA C-acyltransferase(decarboxylating, oxoacyl- and enoyl-reducing) (EC 1.3.1.9), encoded by MAHDIM_03195 or MAHDIM_04390.
- (R)-3-Hydroxyoctanoyl-[acyl-carrier protein] → H2O + (2E)-Octenoyl-[acp] in the cytosol. (3R)-3-Hydroxybutanoyl-[acyl-carrier-protein] hydro-lyase (EC 4.2.1.59, 4.2.1.58, 4.2.1.60, 4.2.1.61), encoded by MAHDIM_03190 or MAHDIM_04390 or MAHDIM_04635.
- H+ + NADH + (2E)-Octenoyl-[acp] → NAD + Octanoyl-ACP in the cytosol. Octanoyl-[acyl-carrier protein]:malonyl-CoA C-acyltransferase(decarboxylating, oxoacyl- and enoyl-reducing) (EC 1.3.1.9), encoded by MAHDIM_03195 or MAHDIM_04390.
- HMA ⇌ H2O + (2E)-Tetradecenoyl-[acp] in the cytosol. (3R)-3-Hydroxypalmitoyl-[acyl-carrier-protein] hydro-lyase (EC 4.2.1.59, 4.2.1.58, 4.2.1.60, 4.2.1.61), encoded by MAHDIM_03190 or MAHDIM_04390 or MAHDIM_04635.
- H+ + NADH + (2E)-Tetradecenoyl-[acp] → NAD + Myristoyl-ACP in the cytosol. Tetradecanoyl-[acyl-carrier protein]:malonyl-CoA C-acyltransferase(decarboxylating, oxoacyl- and enoyl-reducing) (EC 1.3.1.9), encoded by MAHDIM_03195 or MAHDIM_04390.
- H+ + NADH + trans-2,3-Dehydroacyl-[acyl-carrier protein] → NAD + Acyl-[acyl-carrier protein] in the cytosol. acyl-[acyl-carrier-protein]:NAD+ oxidoreductase (EC 1.3.1.9), encoded by MAHDIM_03195.
- R-3-hydroxypalmitoyl-acyl-carrierprotein- ⇌ H2O + 2-Hexadecenoyl-[acyl-carrier protein] in the cytosol. (3R)-3-Hydroxypalmitoyl-[acyl-carrier protein] hydro-lyase (EC 4.2.1.59, 4.2.1.58, 4.2.1.60, 4.2.1.61), encoded by MAHDIM_03190 or MAHDIM_04635.
- H+ + NADH + (2E)-Octadecenoyl-[acp] → NAD + Stearoyl-[acyl-carrier protein] in the cytosol. rxn07579 (EC 1.3.1.9), encoded by MAHDIM_03195.
- (R)-3-hydroxy-cis-dodec-5-enoyl-[acyl-carrier protein] → H2O + trans-3-cis-5-dodecenoyl-[acyl-carrier protein] in the cytosol. 3-hydroxyacyl-[acyl-carrier-protein] dehydratase (n-C12:1) (EC 4.2.1.59, 4.2.1.58, 4.2.1.60, 4.2.1.61), encoded by MAHDIM_03190 or MAHDIM_04635.
- H+ + NADH + trans-3-cis-5-dodecenoyl-[acyl-carrier protein] ⇌ NAD + cis-dodec-5-enoyl-[acyl-carrier protein] in the cytosol. enoyl-[acyl-carrier-protein] reductase (NADH) (n-C12:1) (EC 1.3.1.9), encoded by MAHDIM_03195.
- (R)-3-hydroxy-cis-myristol-7-eoyl-[acyl-carrier protein] → H2O + trans-3-cis-7-myristoleoyl-[acyl-carrier protein] in the cytosol. 3-hydroxyacyl-[acyl-carrier-protein] dehydratase (n-C14:1) (EC 4.2.1.59, 4.2.1.58, 4.2.1.60, 4.2.1.61), encoded by MAHDIM_03190 or MAHDIM_04635.
- H+ + NADH + trans-3-cis-7-myristoleoyl-[acyl-carrier protein] ⇌ NAD + Tetradecenoyl-ACP in the cytosol. enoyl-[acyl-carrier-protein] reductase (NADH) (n-C14:1) (EC 1.3.1.9), encoded by MAHDIM_03195.
- (R)-3-hydroxy-cis-palm-9-eoyl-[acyl-carrier protein] → H2O + trans-3-cis-9-palmitoleoyl-[acyl-carrier protein] in the cytosol. 3-hydroxyacyl-[acyl-carrier-protein] dehydratase (n-C16:1) (EC 4.2.1.59, 4.2.1.58, 4.2.1.60, 4.2.1.61), encoded by MAHDIM_03190 or MAHDIM_04635.
- H+ + NADH + trans-3-cis-9-palmitoleoyl-[acyl-carrier protein] ⇌ NAD + Hexadecenoyl-ACP in the cytosol. enoyl-[acyl-carrier-protein] reductase (NADH) (n-C16:1) (EC 1.3.1.9), encoded by MAHDIM_03195.
- R-3-Hydroxyoctadecanoyl-acyl-carrierprotein- → H2O + trans-octadec-2-enoyl-[acyl-carrier protein] in the cytosol. 3-hydroxyacyl-[acyl-carrier-protein] dehydratase (n-C18:0) (EC 4.2.1.59, 4.2.1.58, 4.2.1.60, 4.2.1.61), encoded by MAHDIM_03190 or MAHDIM_04635.
- (R)-3-hydroxy-cis-vacc-11-enoyl-[acyl-carrier protein] → H2O + trans-3-cis-11-vacceoyl-[acyl-carrier protein] in the cytosol. 3-hydroxyacyl-[acyl-carrier-protein] dehydratase (n-C18:1) (EC 4.2.1.59, 4.2.1.58, 4.2.1.60, 4.2.1.61), encoded by MAHDIM_03190 or MAHDIM_04635.
- H+ + NADH + trans-3-cis-11-vacceoyl-[acyl-carrier protein] ⇌ NAD + Octadecenoyl-ACP in the cytosol. enoyl-[acyl-carrier-protein] reductase (NADH) (n-C18:1) (EC 1.3.1.9), encoded by MAHDIM_03195.

Genes: MAHDIM_03195, MAHDIM_04390, MAHDIM_03190, MAHDIM_04635